Pathway: Biosynthesis of nucleotide sugars - Sinocyclocheilus anshuiensis
KEGG pathway sanh01250
Organism: Sinocyclocheilus anshuiensis (Eukaryotes > Animals > Fishes > Cypriniformes)
Derived from the reference map by orthology, which does not show that the pathway is active here.
Class: Pathway map

CMP-Neu5Ac/Neu5Gc biosynthesis, animals, UDP-GlcNAc => CMP-Neu5Ac => CMP-Neu5Gc (module M00955, complete in this genome):
(1) UDP-N-acetyl-alpha-D-glucosamine => N-Acetyl-D-mannosamine. UDP-N-acetyl-alpha-D-glucosamine + H2O <=> N-Acetyl-D-mannosamine + UDP (R00414, EC 3.2.1.183). Catalysed by bifunctional UDP-N-acetylglucosamine 2-epimerase / N-acetylmannosamine kinase: 107665959, gne (107692604).
(2) N-Acetyl-D-mannosamine => N-Acetyl-D-mannosamine 6-phosphate. ATP + N-Acetyl-D-mannosamine <=> ADP + N-Acetyl-D-mannosamine 6-phosphate (R02705, EC 2.7.1.60). Catalysed by bifunctional UDP-N-acetylglucosamine 2-epimerase / N-acetylmannosamine kinase: 107665959, gne.
(3) N-Acetyl-D-mannosamine 6-phosphate => N-Acetylneuraminate 9-phosphate. N-Acetylneuraminate 9-phosphate + Orthophosphate <=> N-Acetyl-D-mannosamine 6-phosphate + Phosphoenolpyruvate + H2O (R04435, EC 2.5.1.56, 2.5.1.57). Catalysed by sialic acid synthase: 107665955, 107686966, 107686967, nansa (107692601).
(4) N-Acetylneuraminate 9-phosphate => N-Acetylneuraminate. N-Acetylneuraminate 9-phosphate + H2O <=> N-Acetylneuraminate + Orthophosphate (R01805, EC 3.1.3.29). Catalysed by N-acylneuraminate-9-phosphatase: nanp (107665564), 107676393.
(5) N-Acetylneuraminate <=> CMP-N-acetylneuraminate. CTP + N-Acetylneuraminate <=> Diphosphate + CMP-N-acetylneuraminate (R01117, EC 2.7.7.43). Catalysed by N-acylneuraminate/3-deoxy-D-glycero-D-galacto-nononate cytidylyltransferase: 107676932, 107686963, cmasb (107686964), 107690429.
(6) CMP-N-acetylneuraminate <=> CMP-N-glycoloylneuraminate. CMP-N-acetylneuraminate + 2 Ferrocytochrome b5 + Oxygen + 2 H+ <=> CMP-N-glycoloylneuraminate + 2 Ferricytochrome b5 + H2O (R01115, EC 1.14.18.2). Catalysed by CMP-N-acetylneuraminate monooxygenase: 107656456, 107658750.

UDP-GlcNAc biosynthesis, eukaryotes, Fru-6P => UDP-GlcNAc (module M00892, complete in this genome):
(1) D-Fructose 6-phosphate => D-Glucosamine 6-phosphate. L-Glutamine + D-Fructose 6-phosphate <=> L-Glutamate + D-Glucosamine 6-phosphate (R00768, EC 2.6.1.16). Catalysed by glutamine---fructose-6-phosphate transaminase (isomerizing): gfpt2 (107667598), gfpt1 (107678434), 107689208.
(2) D-Glucosamine 6-phosphate => N-Acetyl-D-glucosamine 6-phosphate. Acetyl-CoA + D-Glucosamine 6-phosphate <=> CoA + N-Acetyl-D-glucosamine 6-phosphate (R02058, EC 2.3.1.4). Catalysed by glucosamine-phosphate N-acetyltransferase: 107680768, 107693128.
(3) N-Acetyl-D-glucosamine 6-phosphate <=> N-Acetyl-alpha-D-glucosamine 1-phosphate (R08193, EC 5.4.2.3). Catalysed by phosphoacetylglucosamine mutase: 107656266, 107658887.
(4) N-Acetyl-alpha-D-glucosamine 1-phosphate => UDP-N-acetyl-alpha-D-glucosamine. UTP + N-Acetyl-alpha-D-glucosamine 1-phosphate <=> Diphosphate + UDP-N-acetyl-alpha-D-glucosamine (R00416, EC 2.7.7.23). Catalysed by UDP-N-acetylglucosamine/UDP-N-acetylgalactosamine diphosphorylase: 107664408, uap1l1 (107681846), uap1 (107684170), 107692418.

UDP-Glc biosynthesis, Glc => UDP-Glc (module M00549, complete in this genome):
(1) alpha-D-Glucose => alpha-D-Glucose 6-phosphate. ATP + alpha-D-Glucose <=> ADP + alpha-D-Glucose 6-phosphate (R01786, EC 2.7.1.1, 2.7.1.2). Catalysed by hexokinase: 107654226, hk1 (107666459), hk2 (107668748), 107676583, 107676584; glucokinase: 107657322, 107703174.
(2) alpha-D-Glucose 6-phosphate => D-Glucose 1-phosphate. D-Glucose 1-phosphate <=> alpha-D-Glucose 6-phosphate (R00959, EC 5.4.2.2). Catalysed by phosphoglucomutase: 107671769, 107681703, 107692428, 107704513; phosphoglucomutase / phosphopentomutase: pgm2 (107656354), 107702355.
(3) D-Glucose 1-phosphate => UDP-glucose. UTP + D-Glucose 1-phosphate <=> Diphosphate + UDP-glucose (R00289, EC 2.7.7.9). Catalysed by UTP--glucose-1-phosphate uridylyltransferase: 107654902, 107670838, 107675682, 107684267.

GDP-Man biosynthesis, Man => GDP-Man (module M01015, complete in this genome):
(1) D-Mannose => D-Mannose 6-phosphate. ATP + D-Mannose <=> ADP + D-Mannose 6-phosphate (R01326, EC 2.7.1.1). Catalysed by hexokinase: 107654226, hk1, hk2, 107676583, 107676584.
(2) D-Mannose 6-phosphate <=> D-Mannose 1-phosphate (R01818, EC 5.4.2.8). Catalysed by phosphomannomutase: 107663315, 107672914, 107691086, 107692644.
(3) D-Mannose 1-phosphate => GDP-mannose. GTP + D-Mannose 1-phosphate <=> Diphosphate + GDP-mannose (R00885, EC 2.7.7.13). Catalysed by mannose-1-phosphate guanylyltransferase: 107660139, gmppb (107662929), gmppaa (107663923), 107688916.

UDP-Gal biosynthesis, Gal => UDP-Gal (module M00554, complete in this genome):
(1) alpha-D-Galactose => alpha-D-Galactose 1-phosphate. ATP + alpha-D-Galactose <=> ADP + alpha-D-Galactose 1-phosphate (R01092, EC 2.7.1.6). Catalysed by galactokinase: galk1 (107690903).
(2) alpha-D-Galactose 1-phosphate => UDP-alpha-D-galactose. UDP-glucose + alpha-D-Galactose 1-phosphate <=> D-Glucose 1-phosphate + UDP-alpha-D-galactose (R00955, EC 2.7.7.12). Catalysed by UDPglucose--hexose-1-phosphate uridylyltransferase: 107653127, 107667272.

GDP-L-Fuc biosynthesis, GDP-Man => GDP-L-Fuc (module M01016, complete in this genome):
(1) GDP-mannose => GDP-4-dehydro-6-deoxy-D-mannose. GDP-mannose <=> GDP-4-dehydro-6-deoxy-D-mannose + H2O (R00888, EC 4.2.1.47). Catalysed by GDPmannose 4,6-dehydratase: gmds (107659207), 107665302.
(2) GDP-4-dehydro-6-deoxy-D-mannose => GDP-L-fucose. GDP-L-fucose + NADP+ <=> GDP-4-dehydro-6-deoxy-D-mannose + NADPH + H+ (R05692, EC 1.1.1.271). Catalysed by GDP-L-fucose synthase: 107655835, 107655839, 107672947, 107672948, 107672949.

GDP-L-Fuc biosynthesis, L-Fuc => GDP-L-Fuc (module M01001, complete in this genome):
(1) L-Fucose => L-Fucose 1-phosphate. ATP + L-Fucose <=> ADP + L-Fucose 1-phosphate (R03161, EC 2.7.1.52). Catalysed by fucokinase: fcsk (107673265), 107680117.
(2) L-Fucose 1-phosphate => GDP-L-fucose. GTP + L-Fucose 1-phosphate <=> Diphosphate + GDP-L-fucose (R01951, EC 2.7.7.30). Catalysed by fucose-1-phosphate guanylyltransferase: 107699845.

UDP-Xyl/L-Ara biosynthesis, UDP-Glc => UDP-Xyl => UDP-L-Ala (module M00997, partly present):
(1) UDP-glucose => UDP-glucuronate. UDP-glucose + H2O + 2 NAD+ <=> UDP-glucuronate + 2 NADH + 2 H+ (R00286, EC 1.1.1.22). Catalysed by UDPglucose 6-dehydrogenase: ugdh (107671908), 107700292.
(2) UDP-glucuronate => UDP-D-xylose. UDP-glucuronate <=> UDP-D-xylose + CO2 (R01384, EC 4.1.1.35). Catalysed by UDP-glucuronate decarboxylase: 107676432, uxs1 (107688726).
(3) UDP-D-xylose <=> UDP-L-arabinose. Reaction R01473. No gene is listed for this step.

UDP-GlcA biosynthesis, myo-inositol => GlcA => UDP-GlcA (module M00994, partly present):
(1) myo-Inositol => D-Glucuronate. myo-Inositol + Oxygen <=> D-Glucuronate + H2O (R01184, EC 1.13.99.1). Catalysed by inositol oxygenase: 107662862, miox (107686568).
(2) D-Glucuronate => D-Glucuronate 1-phosphate. ATP + D-Glucuronate <=> ADP + D-Glucuronate 1-phosphate (R01476, EC 2.7.1.43). Catalysed by glucuronokinase: 107657260.
(3) D-Glucuronate 1-phosphate => UDP-glucuronate. Reaction R01381. No gene is listed for this step.

Further reactions:
dTDP-glucose => dTDP-4-oxo-6-deoxy-D-glucose. dTDP-glucose <=> dTDP-4-oxo-6-deoxy-D-glucose + H2O (R06513, EC 4.2.1.46). Catalysed by dTDP-glucose 4,6-dehydratase: tgds (107703121).
D-Fructose 6-phosphate <=> D-Mannose 6-phosphate. D-Mannose 6-phosphate <=> D-Fructose 6-phosphate (R00772, EC 5.3.1.8). Catalysed by mannose-6-phosphate isomerase: 107669041.
N-Acetyl-alpha-D-galactosamine 1-phosphate => UDP-N-acetyl-D-galactosamine. UTP + N-Acetyl-alpha-D-galactosamine 1-phosphate <=> Diphosphate + UDP-N-acetyl-D-galactosamine (R10183, EC 2.7.7.83). Catalysed by UDP-N-acetylglucosamine/UDP-N-acetylgalactosamine diphosphorylase: 107664408, uap1l1, uap1, 107692418.
D-Mannose 6-phosphate => 3-Deoxy-D-glycero-D-galacto-non-2-ulopyranosonate 9-phosphate. Phosphoenolpyruvate + D-Mannose 6-phosphate + H2O <=> 3-Deoxy-D-glycero-D-galacto-non-2-ulopyranosonate 9-phosphate + Orthophosphate (R11439, EC 2.5.1.132). Catalysed by sialic acid synthase: 107665955, 107686966, 107686967, nansa.
3-Deoxy-D-glycero-D-galacto-non-2-ulopyranosonate => CMP-3-deoxy-D-glycero-D-galacto-non-2-ulopyranosonate. CTP + 3-Deoxy-D-glycero-D-galacto-non-2-ulopyranosonate <=> Diphosphate + CMP-3-deoxy-D-glycero-D-galacto-non-2-ulopyranosonate (R11441, EC 2.7.7.92). Catalysed by N-acylneuraminate/3-deoxy-D-glycero-D-galacto-nononate cytidylyltransferase: 107676932, 107686963, cmasb, 107690429.
N-Acetyl-D-glucosamine => N-Acetyl-D-glucosamine 6-phosphate. ATP + N-Acetyl-D-glucosamine <=> ADP + N-Acetyl-D-glucosamine 6-phosphate (R01201, EC 2.7.1.59). Catalysed by N-acetylglucosamine kinase: nagk (107697250).
UDP-glucose <=> UDP-alpha-D-galactose (R00291, EC 5.1.3.2). Catalysed by UDP-glucose 4-epimerase: gale (107654881).
alpha-D-Glucose 6-phosphate <=> D-Fructose 6-phosphate (R13199, EC 5.3.1.9). Catalysed by glucose-6-phosphate isomerase: gpib (107659049), 107679975, 107695913.
D-Fructose => D-Fructose 6-phosphate. ATP + D-Fructose <=> ADP + D-Fructose 6-phosphate (R00760, EC 2.7.1.1). Catalysed by hexokinase: 107654226, hk1, hk2, 107676583, 107676584.
D-Glucosamine => D-Glucosamine 6-phosphate. ATP + D-Glucosamine <=> ADP + D-Glucosamine 6-phosphate (R01961, EC 2.7.1.1). Catalysed by hexokinase: 107654226, hk1, hk2, 107676583, 107676584.
N-Acetyl-D-galactosamine => N-Acetyl-alpha-D-galactosamine 1-phosphate. N-Acetyl-D-galactosamine + ATP <=> N-Acetyl-alpha-D-galactosamine 1-phosphate + ADP (R08967, EC 2.7.1.157). Catalysed by N-acetylgalactosamine kinase: 107662478, 107688931.

Modules complete in this genome:
UDP-Glc biosynthesis, Glc => UDP-Glc (M00549)
UDP-Gal biosynthesis, Gal => UDP-Gal (M00554)
UDP-GlcNAc biosynthesis, eukaryotes, Fru-6P => UDP-GlcNAc (M00892)
CMP-Neu5Ac/Neu5Gc biosynthesis, animals, UDP-GlcNAc => CMP-Neu5Ac => CMP-Neu5Gc (M00955)
GDP-L-Fuc biosynthesis, GDP-Man => GDP-L-Fuc (M01016)
UDP-GlcNAc biosynthesis, GlcNAc => UDP-GlcNAc (M01003)
GDP-Man biosynthesis, Man => GDP-Man (M01015)
GDP-L-Fuc biosynthesis, L-Fuc => GDP-L-Fuc (M01001)
GDP-Man biosynthesis, Fru-6P => GDP-Man (M01000)
